# Tyrosine metabolism - Solibacillus silvestris DSM 12223
KEGG pathway ssil00350
Organism: Solibacillus silvestris DSM 12223 (Prokaryotes > Bacteria > Bacilli > Solibacillus)
Derived from the reference map by orthology, which does not show that the pathway is active here.
Class: Metabolism > Amino acid metabolism

Reactions
* L-Tyrosine <=> 3-(4-Hydroxyphenyl)pyruvate. L-Tyrosine + 2-Oxoglutarate <=> 3-(4-Hydroxyphenyl)pyruvate + L-Glutamate (R00734, EC 2.6.1.1, 2.6.1.9). Catalysed by aspartate aminotransferase: SOLI23_05175; histidinol-phosphate aminotransferase: SOLI23_05040.
* 2,5-Dihydroxybenzoate => Maleylpyruvate. 2,5-Dihydroxybenzoate + Oxygen <=> Maleylpyruvate (R02656, EC 1.13.11.4). Catalysed by gentisate 1,2-dioxygenase: SOLI23_19480.
* 4-Hydroxyphenylacetate => 3,4-Dihydroxyphenylacetate. 4-Hydroxyphenylacetate + Oxygen + NADH + H+ <=> 3,4-Dihydroxyphenylacetate + NAD+ + H2O (R02698, EC 1.14.14.9). Catalysed by 4-hydroxyphenylacetate 3-monooxygenase: SOLI23_15940; FAD reductase [NAD(P)H]: SOLI23_13720.
* 4-Hydroxyphenylacetaldehyde => 4-Hydroxyphenylethanol. 4-Hydroxyphenylethanol + NAD+ <=> 4-Hydroxyphenylacetaldehyde + NADH + H+ (R04304, EC 1.1.1.90). Catalysed by aryl-alcohol dehydrogenase: SOLI23_11665.
* Succinate semialdehyde => Succinate. Succinate semialdehyde + NAD+ + H2O <=> Succinate + NADH + H+ (R00713, EC 1.2.1.16). Catalysed by succinate-semialdehyde dehydrogenase / glutarate-semialdehyde dehydrogenase: gabD (SOLI23_13690).
* Succinate semialdehyde => Succinate. Succinate semialdehyde + NADP+ + H2O <=> Succinate + NADPH + H+ (R00714, EC 1.2.1.16, 1.2.1.79). Catalysed by succinate-semialdehyde dehydrogenase / glutarate-semialdehyde dehydrogenase: gabD.
* 3-Hydroxyphenylacetate => 3,4-Dihydroxyphenylacetate. 3-Hydroxyphenylacetate + Oxygen + NADH + H+ <=> 3,4-Dihydroxyphenylacetate + NAD+ + H2O (R03299, EC 1.14.14.9). Catalysed by 4-hydroxyphenylacetate 3-monooxygenase: SOLI23_15940; FAD reductase [NAD(P)H]: SOLI23_13720.
* 3,4-Dihydroxyphenylethyleneglycol <=> 3,4-Dihydroxymandelaldehyde. 3,4-Dihydroxyphenylethyleneglycol + NAD+ <=> 3,4-Dihydroxymandelaldehyde + NADH + H+ (R04880, EC 1.1.1.1). Catalysed by S-(hydroxymethyl)glutathione dehydrogenase / alcohol dehydrogenase: SOLI23_07300, SOLI23_18015; alcohol dehydrogenase, propanol-preferring: SOLI23_09385, SOLI23_16020.
